One subsystem of AGORA2 Rothia mucilaginosa NUM Rm6536, a genome-scale metabolic model of Rothia mucilaginosa NUM Rm6536, version 2.01: 4 reactions and 2 genes.

1. Acetylornithine deacetylase, reversible, EC 3.5.1.14, 3.5.1.16
   N(2)-acetyl-L-ornithine + H2O <-> Acetate + Ornithine  (cytosol)
   Genes: Rothia_mucilaginosa_NUM_Rm6536__.RAST.CDS.806

2. Ornithine Decarboxylase, EC 4.1.1.17
   H+ + Ornithine -> CO2 + Putrescine  (cytosol)

3. Spermidine Synthase, EC 2.5.1.16
   S-Adenosylmethioninamine + Putrescine -> 5-Methylthioadenosine + H+ + Spermidine  (cytosol)
   Genes: Rothia_mucilaginosa_NUM_Rm6536__.RAST.CDS.950

4. L-Glutamate 5-Semialdehyde Dehydratase (Spontaneous)
   L-Glutamate 5-semialdehyde -> 1-Pyrroline-5-carboxylate + H2O + H+  (cytosol)

Genes: Rothia_mucilaginosa_NUM_Rm6536__.RAST.CDS.806, Rothia_mucilaginosa_NUM_Rm6536__.RAST.CDS.950

Subsystem: Urea cycle